De Novo Triacylglycerol Biosynthesis TG(20:4(8Z,11Z,14Z,17Z)/20:5(5Z,8Z,11Z,14Z,17Z)/20:5(5Z,8Z,11Z,14Z,17Z)) (SMP0026000, PW026875)

Organism: Homo sapiens
Category: Metabolic

Description:
A triglyceride (TG, triacylglycerol, TAG, or triacylglyceride) is an ester derived from glycerol and three fatty acids. Triglycerides are the main constituents of body fat in humans and other animals, as well as vegetable fat. They are also present in the blood to enable the bidirectional transference of adipose fat and blood glucose from the liver, and are a major component of human skin oils. (Wikipedia) De novo biosynthesis of triglycerides is also known as the phosphatidic acid pathway, and it is mainly associated with the liver and adipose tissue. All membrane-localized enzymes are coloured dark green in the image. First, dihydroxyacetone phosphate (or glycerone phosphate) from glycolysis is used by the cytosolic enzyme glycerol-3-phosphate dehydrogenase [NAD(+)] to synthesize sn-glycerol 3-phosphate. Second, the mitochondrial outer membrane enzyme glycerol-3-phosphate acyltransferase esterifies an acyl-group to the sn-1 position of sn-glycerol 3-phosphate to form 1-acyl-sn-glycerol 3-phosphate (lysophosphatidic acid or LPA). The next three steps are localized to the endoplasmic reticulum membrane. The enzyme 1-acyl-sn-glycerol-3-phosphate acyltransferase converts LPA into phosphatidic acid (1,2-diacyl-sn-glycerol 3-phosphate) by esterifying an acyl-group to the sn-2 position of the glycerol backbone. Next, magnesium-dependent phosphatidate phosphatase catalyzes the conversion of phosphatidic acid into diacylglycerol. Last, the enzyme diacylglycerol O-acyltransferase synthesizes triacylglycerol from diacylglycerol and a fatty acyl-CoA.

Reactions and transport:
1. NADH + Dihydroxyacetone phosphate + Hydrogen Ion => NAD + Glycerol 3-phosphate; catalysed by Glycerol-3-phosphate dehydrogenase [NAD(+)], cytoplasmic (GPD1)
2. Eicosatetraenoyl-CoA + Glycerol 3-phosphate => Coenzyme A + LPA(20:4(8Z,11Z,14Z,17Z)/0:0); catalysed by Glycerol-3-phosphate acyltransferase 1, mitochondrial (GPAM)
3. Eicosapentaenoyl-CoA + LPA(20:4(8Z,11Z,14Z,17Z)/0:0) => Coenzyme A + PA(20:4(8Z,11Z,14Z,17Z)/20:5(5Z,8Z,11Z,14Z,17Z)); catalysed by 1-acyl-sn-glycerol-3-phosphate acyltransferase alpha (AGPAT1)
4. Water + PA(20:4(8Z,11Z,14Z,17Z)/20:5(5Z,8Z,11Z,14Z,17Z)) => DG(20:4(8Z,11Z,14Z,17Z)/20:5(5Z,8Z,11Z,14Z,17Z)/0:0) + Phosphate; catalysed by Phosphatidate phosphatase LPIN1 (LPIN1)
5. Eicosapentaenoyl-CoA + DG(20:4(8Z,11Z,14Z,17Z)/20:5(5Z,8Z,11Z,14Z,17Z)/0:0) => Coenzyme A + TG(20:4(8Z,11Z,14Z,17Z)/20:5(5Z,8Z,11Z,14Z,17Z)/20:5(5Z,8Z,11Z,14Z,17Z)); catalysed by Diacylglycerol O-acyltransferase 1 (DGAT1)

Linked pathways:
Glycolysis via Dihydroxyacetone phosphate

Proteins:
Glycerol-3-phosphate acyltransferase 1, mitochondrial (GPAM, Q9HCL2); Glycerol-3-phosphate dehydrogenase [NAD(+)], cytoplasmic (GPD1, P21695); 1-acyl-sn-glycerol-3-phosphate acyltransferase alpha (AGPAT1, Q99943); Diacylglycerol O-acyltransferase 1 (DGAT1, O75907); Phosphatidate phosphatase LPIN1 (LPIN1, Q14693)

Metabolites:
Coenzyme A; DG(20:4(8Z,11Z,14Z,17Z)/20:5(5Z,8Z,11Z,14Z,17Z)/0:0); Dihydroxyacetone phosphate; Eicosapentaenoyl-CoA; Eicosatetraenoyl-CoA; Glycerol 3-phosphate; Hydrogen Ion; LPA(20:4(8Z,11Z,14Z,17Z)/0:0); NAD; NADH; PA(20:4(8Z,11Z,14Z,17Z)/20:5(5Z,8Z,11Z,14Z,17Z)); Phosphate; TG(20:4(8Z,11Z,14Z,17Z)/20:5(5Z,8Z,11Z,14Z,17Z)/20:5(5Z,8Z,11Z,14Z,17Z)); Water

References:
PMID 18238778, PMID 21873652, PMID 16214399, PMID 8944226, PMID 24549054, PMID 7772607, PMID 14702039, PMID 17974005